Butanoate metabolism in Streptococcus agalactiae FSL S3 034
Subsystem of AGORA2 Streptococcus agalactiae FSL S3 034, a genome-scale metabolic model of Streptococcus agalactiae FSL S3 034, version 2.01. It holds 5 reactions and 10 genes.

reaction | equation | compartment | EC | gene rule | PMID
acetolactate decarboxylase | (S)-2-Acetolactate + H+ -> (R)-Acetoin + CO2 | cytosol | 4.1.1.5 | WP_000005485.1 or SAG0019_RS0103015 | -
acetoin dehydrogenase complex | (R)-Acetoin + CoA + NAD+ <-> Acetaldehyde + Acetyl-CoA + H+ + NADH | cytosol | 2.3.1.190 | SAG0019_RS0101895 and SAG0019_RS0101900 and SAG0019_RS0101910 and SAG0019_RS0101905 | -
R R butanediol dehydrogenase | R R 2 3 Butanediol + NAD+ <-> (R)-Acetoin + H+ + NADH | cytosol | 1.1.1.4 | SAG0019_RS0107225 | -
acetoacetyl-CoA reductase reversible | Acetoacetyl-CoA + H+ + NADPH -> (S)-3-hydroxybutanoyl-CoA(4-) + NADP+ | cytosol | - | (WP_000153120.1 or SAG0019_RS0109435) or (WP_000153120.1 or SAG0019_RS0109435) | -
succinate-semialdehyde dehydrogenase (NAD), reversible | H2O + NAD+ + Succinic semialdehyde <-> 2 H+ + NADH + Succinate | cytosol | 1.2.1.16, 1.2.1.24 | SAG0019_RS0107420 | -

Genes: WP_000005485.1, SAG0019_RS0103015, SAG0019_RS0101895, SAG0019_RS0101900, SAG0019_RS0101910, SAG0019_RS0101905, SAG0019_RS0107225, WP_000153120.1, SAG0019_RS0109435, SAG0019_RS0107420